Cardiolipin Biosynthesis CL(13:0/13:0/i-14:0/23:0) (SMP0303359)

Organism: Mus musculus
Category: Metabolite Pathway / Metabolic

Description:
Cardiolipin (CL) is an important component of the inner mitochondrial membrane where it constitutes about 20% of the total lipid composition. It is essential for the optimal function of numerous enzymes that are involved in mitochondrial energy metabolism (Wikipedia). Cardiolipin biosynthesis occurs mainly in the mitochondria, but there also exists an alternative synthesis route for CDP-diacylglycerol that takes place in the endoplasmic reticulum. This second route may supplement this pathway. All membrane-localized enzymes are coloured dark green in the image. First, dihydroxyacetone phosphate (or glycerone phosphate) from glycolysis is used by the cytosolic enzyme glycerol-3-phosphate dehydrogenase [NAD(+)] to synthesize sn-glycerol 3-phosphate. Second, the mitochondrial outer membrane enzyme glycerol-3-phosphate acyltransferase esterifies an acyl-group to the sn-1 position of sn-glycerol 3-phosphate to form 1-acyl-sn-glycerol 3-phosphate (lysophosphatidic acid or LPA). Third, the enzyme 1-acyl-sn-glycerol-3-phosphate acyltransferase converts LPA into phosphatidic acid (PA or 1,2-diacyl-sn-glycerol 3-phosphate) by esterifying an acyl-group to the sn-2 position of the glycerol backbone. PA is then transferred to the inner mitochondrial membrane to continue cardiolipin synthesis. Fourth, magnesium-dependent phosphatidate cytidylyltransferase catalyzes the conversion of PA into CDP-diacylglycerol. Fifth, CDP-diacylglycerol--glycerol-3-phosphate 3-phosphatidyltransferase synthesizes phosphatidylglycerophosphate (PGP). Sixth, phosphatidylglycerophosphatase and protein-tyrosine phosphatase dephosphorylates PGP to form phosphatidylglycerol (PG). Last, cardiolipin synthase catalyzes the synthesis of cardiolipin by transferring a phosphatidyl group from a second CDP-diacylglycerol to PG. It requires a divalent metal cation cofactor.

Proteins:
Glycerol-3-phosphate dehydrogenase [NAD(+)], cytoplasmic (Gpd1, P13707); Glycerol-3-phosphate dehydrogenase [NAD(+)], cytoplasmic (Gpd1, Q5DTS5); 1-Acyl-sn-glycerol-3-phosphate acyltransferase epsilon (Agpat5, Q9D1E8); 1-acyl-sn-glycerol-3-phosphate acyltransferase epsilon (Agpat5, Q8CGN6); Phosphatidate cytidylyltransferase 2 (Cds2, Q99L43); Phosphatidate cytidylyltransferase 2 (Cds2, Q6NSU1); CDP-diacylglycerol--glycerol-3-phosphate 3-phosphatidyltransferase, mitochondrial (Pgs1, Q8BHF7); CDP-diacylglycerol--glycerol-3-phosphate 3-phosphatidyltransferase, mitochondrial (Pgs1, Q8R4R7); Phosphatidylglycerophosphatase and protein-tyrosine phosphatase 1 (Ptpmt1, Q66GT5); Phosphatidylglycerophosphatase and protein-tyrosine phosphatase 1 (Ptpmt1, Q9D622); Glycerol-3-phosphate acyltransferase; Cardiolipin synthase

Genes in the diagram:
Gpam, Crls1

Metabolites:
Coenzyme A; Cytidine monophosphate; Cytidine triphosphate; Dihydroxyacetone phosphate; Glycerol 3-phosphate; Hydrogen Ion; NAD; NADH; PG(16:0/16:0); Phosphate; Pyrophosphate; Tridecanoyl-CoA; Water

Reactions among these elements:
1. Dihydroxyacetone phosphate + NADH => Glycerol 3-phosphate + NAD; enzyme: Glycerol-3-phosphate dehydrogenase [NAD(+)], cytoplasmic (Gpd1)

References:
PMID 3027100, PMID 3755721, PMID 3015943, PMID 1721057, PMID 16682971, PMID 16141072